Pathway: Metabolic pathways - Crystallibacter crystallopoietes (part 5 of 8)
KEGG pathway acry01100
Organism: Crystallibacter crystallopoietes (Prokaryotes > Bacteria > Actinomycetota > Crystallibacter)
Genes are placed on KEGG's reference pathway by orthology. The organism may not use every step.

## Further reactions
Dodecanoyl-[acyl-carrier protein] + Malonyl-[acyl-carrier protein] <=> 3-Oxotetradecanoyl-[acp]. Dodecanoyl-[acyl-carrier protein] + Malonyl-[acyl-carrier protein] <=> 3-Oxotetradecanoyl-[acp] + CO2 + Acyl-carrier protein (R04726, EC 2.3.1.179). Catalysed by 3-oxoacyl-[acyl-carrier-protein] synthase II: AC20117_20000.
3-Oxotetradecanoyl-[acp] <=> (3R)-3-Hydroxytetradecanoyl-[acyl-carrier protein]. (3R)-3-Hydroxytetradecanoyl-[acyl-carrier protein] + NADP+ <=> 3-Oxotetradecanoyl-[acp] + NADPH + H+ (R04566, EC 1.1.1.100). Catalysed by 3-oxoacyl-[acyl-carrier protein] reductase: AC20117_12250, AC20117_12935, AC20117_18355, AC20117_18465.
Tetradecanoyl-[acp] + Malonyl-[acyl-carrier protein] <=> 3-Oxohexadecanoyl-[acp]. Tetradecanoyl-[acp] + Malonyl-[acyl-carrier protein] <=> 3-Oxohexadecanoyl-[acp] + CO2 + Acyl-carrier protein (R04968, EC 2.3.1.179). Catalysed by 3-oxoacyl-[acyl-carrier-protein] synthase II: AC20117_20000.
3-Oxohexadecanoyl-[acp] <=> (3R)-3-Hydroxypalmitoyl-[acyl-carrier protein]. (3R)-3-Hydroxypalmitoyl-[acyl-carrier protein] + NADP+ <=> 3-Oxohexadecanoyl-[acp] + NADPH + H+ (R04543, EC 1.1.1.100). Catalysed by 3-oxoacyl-[acyl-carrier protein] reductase: AC20117_12250, AC20117_12935, AC20117_18355, AC20117_18465.
3-Oxopropanoate <=> 3-Hydroxypropanoate. 3-Hydroxypropanoate + NADP+ <=> 3-Oxopropanoate + NADPH + H+ (R09289, EC 1.1.1.-). Catalysed by 3-hydroxypropanoate dehydrogenase: AC20117_07625.
Propanoyl-CoA <=> (S)-Methylmalonyl-CoA. ATP + Propanoyl-CoA + HCO3- <=> ADP + Orthophosphate + (S)-Methylmalonyl-CoA (R01859, EC 6.4.1.3). Catalysed by acetyl-CoA/propionyl-CoA/long-chain acyl-CoA carboxylase, biotin carboxylase, biotin carboxyl carrier protein: AC20117_06515, AC20117_16000; propionyl-CoA/long-chain acyl-CoA carboxylase carboxyl transferase subunit: AC20117_16055.
Catechol <=> 2-Hydroxymuconate semialdehyde. Catechol + Oxygen <=> 2-Hydroxymuconate semialdehyde (R00816, EC 1.13.11.2). Catalysed by catechol 2,3-dioxygenase: AC20117_20080.
2-Hydroxymuconate <=> gamma-Oxalocrotonate (R03966, EC 5.3.2.6). Catalysed by 4-oxalocrotonate tautomerase: AC20117_09670.
4-Methylcatechol <=> 2-Hydroxy-5-methyl-cis,cis-muconic semialdehyde. 4-Methylcatechol + Oxygen <=> 2-Hydroxy-5-methyl-cis,cis-muconic semialdehyde (R05295, EC 1.13.11.2). Catalysed by catechol 2,3-dioxygenase: AC20117_20080.
2-Hydroxy-5-methyl-cis,cis-muconate <=> 2-Oxo-5-methyl-cis-muconate (R05389, EC 5.3.2.6). Catalysed by 4-oxalocrotonate tautomerase: AC20117_09670.
OPC8-CoA <=> trans-2-Enoyl-OPC8-CoA. OPC8-CoA + FAD <=> trans-2-Enoyl-OPC8-CoA + FADH2 (R07888, EC 1.3.3.6). Catalysed by acyl-CoA oxidase: AC20117_18450.
3-Oxo-OPC8-CoA <=> OPC6-CoA. OPC6-CoA + Acetyl-CoA <=> CoA + 3-Oxo-OPC8-CoA (R07891, EC 2.3.1.16). Catalysed by acetyl-CoA acyltransferase: AC20117_17700.
OPC6-CoA <=> trans-2-Enoyl-OPC6-CoA. OPC6-CoA + FAD <=> trans-2-Enoyl-OPC6-CoA + FADH2 (R07892, EC 1.3.3.6). Catalysed by acyl-CoA oxidase: AC20117_18450.
3-Oxo-OPC6-CoA <=> OPC4-CoA. OPC4-CoA + Acetyl-CoA <=> CoA + 3-Oxo-OPC6-CoA (R07895, EC 2.3.1.16). Catalysed by acetyl-CoA acyltransferase: AC20117_17700.
OPC4-CoA <=> trans-2-Enoyl-OPC4-CoA. OPC4-CoA + FAD <=> trans-2-Enoyl-OPC4-CoA + FADH2 (R07896, EC 1.3.3.6). Catalysed by acyl-CoA oxidase: AC20117_18450.
3-Oxo-OPC4-CoA <=> (+)-7-Isojasmonic acid CoA. (+)-7-Isojasmonic acid CoA + Acetyl-CoA <=> CoA + 3-Oxo-OPC4-CoA (R07899, EC 2.3.1.16). Catalysed by acetyl-CoA acyltransferase: AC20117_17700.
2-Oxoglutarate <=> L-Glutamate. L-Glutamate + NADP+ + H2O <=> 2-Oxoglutarate + Ammonia + NADPH + H+ (R00248, EC 1.4.1.13, 1.4.1.3, 1.4.1.4). Catalysed by glutamate dehydrogenase (NAD(P)+): AC20117_13150; glutamate dehydrogenase (NADP+): AC20117_02555; glutamate synthase (NADPH) large chain: AC20117_17925; glutamate synthase (NADPH) small chain: gltD (AC20117_17930).
D-Erythrose 4-phosphate + Glycerone phosphate <=> Sedoheptulose 1,7-bisphosphate. Sedoheptulose 1,7-bisphosphate <=> Glycerone phosphate + D-Erythrose 4-phosphate (R01829, EC 4.1.2.13). Catalysed by fructose-bisphosphate aldolase, class II: AC20117_08295.
5'-Methylthioadenosine <=> S-Methyl-5-thio-D-ribose 1-phosphate. 5'-Methylthioadenosine + Orthophosphate <=> Adenine + S-Methyl-5-thio-D-ribose 1-phosphate (R01402, EC 2.4.2.28). Catalysed by purine-nucleoside/S-methyl-5'-thioadenosine phosphorylase / adenosine deaminase: AC20117_17335.
Uroporphyrinogen III <=> Precorrin 2. 2 S-Adenosyl-L-methionine + Uroporphyrinogen III <=> 2 S-Adenosyl-L-homocysteine + Precorrin 2 (R03194, EC 2.1.1.107). Catalysed by uroporphyrin-III C-methyltransferase: AC20117_15920.
Dolichyl phosphate D-mannose + [Protein]-L-serine <=> (Man)1 (Ser/Thr)1. Dolichyl phosphate D-mannose + [Protein]-L-serine <=> Dolichyl phosphate + G13027 (R07620, EC 2.4.1.109). Catalysed by dolichyl-phosphate-mannose-protein mannosyltransferase: AC20117_14080.
L-2-Aminoadipate <=> 2-Oxoadipate. L-2-Aminoadipate + 2-Oxoglutarate <=> 2-Oxoadipate + L-Glutamate (R01939, EC 2.6.1.39). Catalysed by 2-aminoadipate transaminase: AC20117_04250, AC20117_05305, AC20117_15015.
Hydrogenobyrinate a,c diamide <=> Cob(II)yrinate a,c diamide. Hydrogenobyrinate a,c diamide + Cobalt ion + ATP + H2O <=> Cob(II)yrinate a,c diamide + Orthophosphate + ADP + H+ (R05227, EC 6.6.1.2). Catalysed by cobaltochelatase CobS: AC20117_08760; cobaltochelatase CobT: AC20117_08755.
D-Glycerate <=> 2-Phospho-D-glycerate. D-Glycerate + ATP <=> 2-Phospho-D-glycerate + ADP (R08572, EC 2.7.1.165). Catalysed by glycerate 2-kinase: AC20117_05770, AC20117_07595, AC20117_09465.
Malonyl-[acp] methyl ester <=> 3-Ketoglutaryl-[acp] methyl ester. Malonyl-[acp] methyl ester + Malonyl-[acyl-carrier protein] <=> 3-Ketoglutaryl-[acp] methyl ester + CO2 + Acyl-carrier protein (R10115, EC 2.3.1.179). Catalysed by 3-oxoacyl-[acyl-carrier-protein] synthase II: AC20117_20000.
3-Ketoglutaryl-[acp] methyl ester <=> 3-Hydroxyglutaryl-[acp] methyl ester. 3-Ketoglutaryl-[acp] methyl ester + NADPH + H+ <=> 3-Hydroxyglutaryl-[acp] methyl ester + NADP+ (R10116, EC 1.1.1.100). Catalysed by 3-oxoacyl-[acyl-carrier protein] reductase: AC20117_12250, AC20117_12935, AC20117_18355, AC20117_18465.
Glutaryl-[acp] methyl ester <=> 3-Ketopimeloyl-[acp] methyl ester. Glutaryl-[acp] methyl ester + Malonyl-[acyl-carrier protein] <=> 3-Ketopimeloyl-[acp] methyl ester + CO2 + Acyl-carrier protein (R10119, EC 2.3.1.179). Catalysed by 3-oxoacyl-[acyl-carrier-protein] synthase II: AC20117_20000.
3-Ketopimeloyl-[acp] methyl ester <=> 3-Hydroxypimeloyl-[acp] methyl ester. 3-Ketopimeloyl-[acp] methyl ester + NADPH + H+ <=> 3-Hydroxypimeloyl-[acp] methyl ester + NADP+ (R10120, EC 1.1.1.100). Catalysed by 3-oxoacyl-[acyl-carrier protein] reductase: AC20117_12250, AC20117_12935, AC20117_18355, AC20117_18465.
2-Polyprenyl-6-hydroxyphenol <=> 2-Polyprenyl-6-methoxyphenol. 2-Polyprenyl-6-hydroxyphenol + S-Adenosyl-L-methionine <=> 2-Polyprenyl-6-methoxyphenol + S-Adenosyl-L-homocysteine (R08769, EC 2.1.1.222). Catalysed by 2-polyprenyl-6-hydroxyphenyl methylase / 3-demethylubiquinone-9 3-methyltransferase: AC20117_04160.
2-Methoxy-6-all-trans-polyprenyl-1,4-benzoquinol <=> 5-Methoxy-2-methyl-3-(all-trans-polyprenyl)benzene-1,4-diol. S-Adenosyl-L-methionine + 2-Methoxy-6-all-trans-polyprenyl-1,4-benzoquinol <=> S-Adenosyl-L-homocysteine + 5-Methoxy-2-methyl-3-(all-trans-polyprenyl)benzene-1,4-diol (R09737, EC 2.1.1.201). Catalysed by demethylmenaquinone methyltransferase / 2-methoxy-6-polyprenyl-1,4-benzoquinol methylase: AC20117_02245.
3-Demethylubiquinol <=> Ubiquinol. S-Adenosyl-L-methionine + 3-Demethylubiquinol <=> S-Adenosyl-L-homocysteine + Ubiquinol (R12657, EC 2.1.1.64). Catalysed by 2-polyprenyl-6-hydroxyphenyl methylase / 3-demethylubiquinone-9 3-methyltransferase: AC20117_04160.
UDP-glucose <=> UDP-glucuronate. UDP-glucose + H2O + 2 NAD+ <=> UDP-glucuronate + 2 NADH + 2 H+ (R00286, EC 1.1.1.22). Catalysed by UDPglucose 6-dehydrogenase: AC20117_15815.
Xylitol <=> D-Xylulose. Xylitol + NAD+ <=> D-Xylulose + NADH + H+ (R01896, EC 1.1.1.14). Catalysed by L-iditol 2-dehydrogenase: AC20117_14920.
D-Xylulose <=> D-Xylulose 5-phosphate. ATP + D-Xylulose <=> ADP + D-Xylulose 5-phosphate (R01639, EC 2.7.1.17). Catalysed by xylulokinase: AC20117_14895.
Cob(II)yrinate a,c diamide <=> Adenosyl cobyrinate a,c diamide. 2 ATP + 2 Cob(II)yrinate a,c diamide + [Reduced NADPH---hemoprotein reductase] <=> 2 Triphosphate + 2 Adenosyl cobyrinate a,c diamide + [Oxidized NADPH---hemoprotein reductase] (R12184, EC 2.5.1.17). Catalysed by cob(I)alamin adenosyltransferase: AC20117_04895.
trans-Cinnamate <=> cis-3-(3-Carboxyethenyl)-3,5-cyclohexadiene-1,2-diol. trans-Cinnamate + Oxygen + NADH + H+ <=> cis-3-(3-Carboxyethenyl)-3,5-cyclohexadiene-1,2-diol + NAD+ (R06783, EC 1.14.12.19). Catalysed by 3-phenylpropionate/trans-cinnamate dioxygenase ferredoxin reductase component: AC20117_00355, AC20117_06130, AC20117_09975, AC20117_13620; 3-phenylpropionate/trans-cinnamate dioxygenase ferredoxin component: AC20117_10920, AC20117_18295.
Oxaloacetate <=> L-Aspartate. L-Aspartate + 2-Oxoglutarate <=> Oxaloacetate + L-Glutamate (R00355, EC 2.6.1.1). Catalysed by aspartate aminotransferase: AC20117_01730; aspartate aminotransferase: AC20117_12205.
Pyruvate <=> L-Alanine. L-Alanine + 2-Oxoglutarate <=> Pyruvate + L-Glutamate (R00258, EC 2.6.1.2). Catalysed by alanine-synthesizing transaminase: AC20117_00855.
(6Z,9Z,12Z,15Z,18Z,21Z)-Tetracosahexaenoyl-CoA => (2E,6Z,9Z,12Z,15Z,18Z,21Z)-Tetracosaheptaenoyl-CoA. (6Z,9Z,12Z,15Z,18Z,21Z)-Tetracosahexaenoyl-CoA + Oxygen <=> (2E,6Z,9Z,12Z,15Z,18Z,21Z)-Tetracosaheptaenoyl-CoA + Hydrogen peroxide (R07934, EC 1.3.3.6). Catalysed by acyl-CoA oxidase: AC20117_18450.
(6Z,9Z,12Z,15Z,18Z)-Tetracosapentaenoyl-CoA => (2E,6Z,9Z,12Z,15Z,18Z)-Tetracosahexaenoyl-CoA. (6Z,9Z,12Z,15Z,18Z)-Tetracosapentaenoyl-CoA + Oxygen <=> (2E,6Z,9Z,12Z,15Z,18Z)-Tetracosahexaenoyl-CoA + Hydrogen peroxide (R07950, EC 1.3.3.6). Catalysed by acyl-CoA oxidase: AC20117_18450.
N-Acetyl-L-citrulline <=> L-Citrulline. N-Acetyl-L-citrulline + H2O <=> Acetate + L-Citrulline (R09107, EC 3.5.1.16). Catalysed by acetylornithine deacetylase: AC20117_14335, AC20117_15220.
Anthraniloyl-CoA <=> 2-Methylquinolin-4-ol. Anthraniloyl-CoA + 2 Malonyl-CoA <=> 2-Methylquinolin-4-ol + 3 CO2 + 3 CoA (R12049, EC 2.3.1.-). Catalysed by acyl carrier protein: AC20117_19995.
Indoleglycerol phosphate <=> Indole. Indoleglycerol phosphate <=> Indole + D-Glyceraldehyde 3-phosphate (R02340, EC 4.2.1.20). Catalysed by tryptophan synthase alpha chain: AC20117_17915; tryptophan synthase beta chain: AC20117_17910.
Nitrite <=> Nitric oxide. Nitric oxide + H2O + Ferricytochrome c <=> Nitrite + Ferrocytochrome c + H+ (R00783, EC 1.7.2.1). Catalysed by nitrite reductase (NO-forming): AC20117_07105.
Nitrite <=> Nitric oxide. Nitric oxide + H2O + Oxidized azurin <=> Nitrite + Reduced azurin + H+ (R00785, EC 1.7.2.1). Catalysed by nitrite reductase (NO-forming): AC20117_07105.
L-2-Amino-6-oxoheptanedioate <=> meso-2,6-Diaminoheptanedioate. meso-2,6-Diaminoheptanedioate + NADP+ + H2O <=> L-2-Amino-6-oxoheptanedioate + Ammonia + NADPH + H+ (R02755, EC 1.4.1.16). Catalysed by diaminopimelate dehydrogenase: AC20117_19940.
Acetate <=> Acetyl-CoA. ATP + Acetate + CoA <=> AMP + Diphosphate + Acetyl-CoA (R00235, EC 6.2.1.1). Catalysed by acetyl-CoA synthetase: AC20117_02680, AC20117_04875, AC20117_08375.
5,10-Methylenetetrahydrofolate <=> 5-Methyltetrahydrofolate. 5-Methyltetrahydrofolate + NAD+ <=> 5,10-Methylenetetrahydrofolate + NADH + H+ (R07168, EC 1.5.1.54). Catalysed by methylenetetrahydrofolate reductase (NADH): AC20117_11105, AC20117_19505.
2-Oxo-3-hydroxy-4-phosphobutanoate <=> O-Phospho-4-hydroxy-L-threonine. O-Phospho-4-hydroxy-L-threonine + 2-Oxoglutarate <=> 2-Oxo-3-hydroxy-4-phosphobutanoate + L-Glutamate (R05085, EC 2.6.1.52). Catalysed by phosphoserine aminotransferase: AC20117_10790.
D-Galactonate <=> 2-Dehydro-3-deoxy-D-galactonate. D-Galactonate <=> 2-Dehydro-3-deoxy-D-galactonate + H2O (R03033, EC 4.2.1.6). Catalysed by galactonate dehydratase: AC20117_11085.
O-Phospho-L-serine <=> N-[(2S)-2-Amino-2-carboxyethyl]-L-glutamate. O-Phospho-L-serine + L-Glutamate <=> N-[(2S)-2-Amino-2-carboxyethyl]-L-glutamate + Orthophosphate (R11705, EC 2.5.1.140). Catalysed by N-(2-amino-2-carboxyethyl)-L-glutamate synthase: AC20117_18575.
Thiamin monophosphate <=> Thiamine. Thiamin monophosphate + H2O <=> Thiamine + Orthophosphate (R02135, EC 3.1.3.100). Catalysed by ribosome biogenesis GTPase / thiamine phosphate phosphatase: AC20117_00010, AC20117_21885.
2-trans,6-trans-Farnesal <=> Farnesoic acid. 2-trans,6-trans-Farnesal + NAD+ + H2O <=> Farnesoic acid + NADH + H+ (R08146, EC 1.2.1.3). Catalysed by aldehyde dehydrogenase (NAD+): AC20117_09985.
Isocitrate <=> Glyoxylate. Isocitrate <=> Succinate + Glyoxylate (R00479, EC 4.1.3.1). Catalysed by isocitrate/methylisocitrate lyase: AC20117_08645.
Maleamate <=> Maleic acid. Maleic acid + Ammonia <=> Maleamate + H2O (R03540, EC 3.5.1.107). Catalysed by maleamate amidohydrolase: AC20117_22745.
Maleic acid <=> Fumarate (R01087, EC 5.2.1.1). Catalysed by maleate isomerase: AC20117_05085, AC20117_06730, AC20117_12015, AC20117_22260.
L-Threonine <=> 2-Oxobutanoate. L-Threonine <=> 2-Oxobutanoate + Ammonia (R00996, EC 4.3.1.19). Catalysed by threonine dehydratase: AC20117_13865.
L-Serine <=> O-Acetyl-L-serine. L-Serine + Acetyl-CoA <=> O-Acetyl-L-serine + CoA (R00586, EC 2.3.1.30). Catalysed by serine O-acetyltransferase: AC20117_06025, AC20117_19935.
N-Acetyl-D-mannosamine 6-phosphate <=> N-Acetylneuraminate 9-phosphate. N-Acetylneuraminate 9-phosphate + Orthophosphate <=> N-Acetyl-D-mannosamine 6-phosphate + Phosphoenolpyruvate + H2O (R04435, EC 2.5.1.56). Catalysed by N-acetylneuraminate synthase: AC20117_06350.
Ammonia <=> L-Glutamine. ATP + L-Glutamate + Ammonia <=> ADP + Orthophosphate + L-Glutamine (R00253, EC 6.3.1.2). Catalysed by glutamine synthetase: AC20117_12360, AC20117_17405, AC20117_17430, AC20117_18040.
Very-long-chain acyl-CoA <=> Very-long-chain alpha-carboxyacyl-CoA. ATP + Very-long-chain acyl-CoA + HCO3- <=> ADP + Orthophosphate + Very-long-chain alpha-carboxyacyl-CoA (R13256, EC 6.4.1.-). Catalysed by acetyl-CoA/propionyl-CoA/long-chain acyl-CoA carboxylase, biotin carboxylase, biotin carboxyl carrier protein: AC20117_06515, AC20117_16000; propionyl-CoA/long-chain acyl-CoA carboxylase carboxyl transferase subunit: AC20117_16055.
Propanoyl-CoA <=> Propenoyl-CoA. Propanoyl-CoA + Oxygen <=> Propenoyl-CoA + Hydrogen peroxide (R12356, EC 1.3.3.6). Catalysed by acyl-CoA oxidase: AC20117_18450.
3-Oxopropanoate <=> Acetyl-CoA. 3-Oxopropanoate + CoA + NAD+ <=> Acetyl-CoA + CO2 + NADH + H+ (R00705, EC 1.2.1.18, 1.2.1.27). Catalysed by malonate-semialdehyde dehydrogenase (acetylating) / methylmalonate-semialdehyde dehydrogenase: AC20117_06555, AC20117_15495.
3-Oxopropanoate <=> Acetyl-CoA. 3-Oxopropanoate + CoA + NADP+ <=> Acetyl-CoA + CO2 + NADPH + H+ (R00706, EC 1.2.1.18). Catalysed by malonate-semialdehyde dehydrogenase (acetylating) / methylmalonate-semialdehyde dehydrogenase: AC20117_06555, AC20117_15495.
2-Hydroxy-5-carboxymethylmuconate semialdehyde <=> 5-Carboxymethyl-2-hydroxymuconate. 2-Hydroxy-5-carboxymethylmuconate semialdehyde + NAD+ + H2O <=> 5-Carboxymethyl-2-hydroxymuconate + NADH + H+ (R04418, EC 1.2.1.60). Catalysed by 5-carboxymethyl-2-hydroxymuconic-semialdehyde dehydrogenase: AC20117_04820, AC20117_21430.
Cyclohexane-1-carboxylate <=> Cyclohexane-1-carbonyl-CoA. Cyclohexane-1-carboxylate + CoA + ATP <=> Cyclohexane-1-carbonyl-CoA + AMP + Diphosphate (R05620, EC 6.2.1.-). Catalysed by cyclohexanecarboxylate-CoA ligase: AC20117_23000.
D-Galacturonate <=> D-Tagaturonate (R01983, EC 5.3.1.12). Catalysed by glucuronate isomerase: AC20117_19720.
Acetoacetate <=> (R)-3-Hydroxybutanoate. (R)-3-Hydroxybutanoate + NAD+ <=> Acetoacetate + NADH + H+ (R01361, EC 1.1.1.30). Catalysed by 3-hydroxybutyrate dehydrogenase: AC20117_04730.
Uracil <=> (Z)-3-Ureidoacrylate peracid. Uracil + Reduced FMN + Oxygen <=> (Z)-3-Ureidoacrylate peracid + FMN (R09936, EC 1.14.99.46). Catalysed by flavin reductase: AC20117_15230.
3-Aminopropanal <=> beta-Alanine. 3-Aminopropanal + NAD+ + H2O <=> beta-Alanine + NADH + H+ (R00904, EC 1.2.1.3). Catalysed by aldehyde dehydrogenase (NAD+): AC20117_09985.
8-Amino-7-(carboxyamino)nonanoate <=> Dethiobiotin. 8-Amino-7-(carboxyamino)nonanoate + ATP <=> Dethiobiotin + ADP + Orthophosphate (R12934, EC 6.3.3.3). Catalysed by dethiobiotin synthetase: AC20117_11590.
CDP-4-dehydro-6-deoxy-D-glucose <=> CDP-4-dehydro-3,6-dideoxy-D-glucose. CDP-4-dehydro-3,6-dideoxy-D-glucose + NAD+ + H2O <=> CDP-4-dehydro-6-deoxy-D-glucose + NADH + H+ (R03391, EC 1.17.1.1). Catalysed by CDP-4-dehydro-6-deoxyglucose reductase, E3: AC20117_22195.
CDP-4-dehydro-6-deoxy-D-glucose <=> CDP-4-dehydro-3,6-dideoxy-D-glucose. CDP-4-dehydro-3,6-dideoxy-D-glucose + NADP+ + H2O <=> CDP-4-dehydro-6-deoxy-D-glucose + NADPH + H+ (R03392, EC 1.17.1.1). Catalysed by CDP-4-dehydro-6-deoxyglucose reductase, E3: AC20117_22195.
L-Glutamate + L-Cysteine <=> gamma-L-Glutamyl-L-cysteine. ATP + L-Glutamate + L-Cysteine <=> ADP + Orthophosphate + gamma-L-Glutamyl-L-cysteine (R00894, EC 6.3.2.2). Catalysed by glutamate---cysteine ligase / carboxylate-amine ligase: AC20117_00060, AC20117_01075, AC20117_14635, AC20117_20630, AC20117_21935.
UDP-N-acetyl-alpha-D-glucosamine <=> UDP-N-acetyl-2-amino-2-deoxy-D-glucuronate. UDP-N-acetyl-alpha-D-glucosamine + 2 NAD+ + H2O <=> UDP-N-acetyl-2-amino-2-deoxy-D-glucuronate + 2 NADH + 2 H+ (R00421, EC 1.1.1.136). Catalysed by UDP-N-acetyl-D-glucosamine dehydrogenase: AC20117_14220.
UDP-2-acetamido-3-amino-2,3-dideoxy-alpha-D-glucuronate <=> UDP-2,3-diacetamido-2,3-dideoxy-alpha-D-glucuronate. Acetyl-CoA + UDP-2-acetamido-3-amino-2,3-dideoxy-alpha-D-glucuronate <=> CoA + UDP-2,3-diacetamido-2,3-dideoxy-alpha-D-glucuronate (R10100, EC 2.3.1.201). Catalysed by UDP-2-acetamido-3-amino-2,3-dideoxy-glucuronate N-acetyltransferase: AC20117_00200.
GlcNAc-pyrophosphoryldecaprenol + dTDP-L-rhamnose <=> Rhamnosyl-N-acetyl-glucosaminyl-decaprenyl diphosphate. dTDP-L-rhamnose + GlcNAc-pyrophosphoryldecaprenol <=> dTDP + Rhamnosyl-N-acetyl-glucosaminyl-decaprenyl diphosphate (R12077, EC 2.4.1.289). Catalysed by N-acetylglucosaminyl-diphospho-decaprenol L-rhamnosyltransferase: AC20117_14740.
1D-myo-Inositol 3-phosphate <=> myo-Inositol. 1D-myo-Inositol 3-phosphate + H2O <=> myo-Inositol + Orthophosphate (R01187, EC 3.1.3.25). Catalysed by myo-inositol-1(or 4)-monophosphatase: AC20117_07505.
N4-Acetylaminobutanal <=> 4-Acetamidobutanoate. N4-Acetylaminobutanal + NAD+ + H2O <=> 4-Acetamidobutanoate + NADH + H+ (R05050, EC 1.2.1.3). Catalysed by aldehyde dehydrogenase (NAD+): AC20117_09985.
gamma-Glutamyl-gamma-aminobutyraldehyde <=> 4-(L-gamma-Glutamylamino)butanoate. gamma-Glutamyl-gamma-aminobutyraldehyde + NAD+ + H2O <=> 4-(L-gamma-Glutamylamino)butanoate + NADH + H+ (R07417, EC 1.2.1.99). Catalysed by 4-(gamma-glutamylamino)butanal dehydrogenase: AC20117_15265.
gamma-Glutamyl-gamma-aminobutyraldehyde <=> 4-(L-gamma-Glutamylamino)butanoate. gamma-Glutamyl-gamma-aminobutyraldehyde + NADP+ + H2O <=> 4-(L-gamma-Glutamylamino)butanoate + NADPH + H+ (R07418, EC 1.2.1.99). Catalysed by 4-(gamma-glutamylamino)butanal dehydrogenase: AC20117_15265.
1-Acyl-sn-glycerol 3-phosphate <=> Phosphatidate. Phosphatidate + CoA <=> 1-Acyl-sn-glycerol 3-phosphate + Acyl-CoA (R02241, EC 2.3.1.51). Catalysed by 1-acyl-sn-glycerol-3-phosphate acyltransferase: AC20117_18170, AC20117_20260.
2,5-Dioxopentanoate <=> 2-Oxoglutarate. 2,5-Dioxopentanoate + NADP+ + H2O <=> 2-Oxoglutarate + NADPH + H+ (R00264, EC 1.2.1.26, 1.2.1.3). Catalysed by aldehyde dehydrogenase (NAD+): AC20117_09985; 2,5-dioxopentanoate dehydrogenase: AC20117_05450.
(S)-1-Pyrroline-5-carboxylate <=> L-Proline. L-Proline + NAD+ <=> (S)-1-Pyrroline-5-carboxylate + NADH + H+ (R01248, EC 1.5.1.2). Catalysed by pyrroline-5-carboxylate reductase: AC20117_02580.
Ectoine <=> N(alpha)-Acetyl-L-2,4-diaminobutyrate. Ectoine + H2O <=> N(alpha)-Acetyl-L-2,4-diaminobutyrate (R09800, EC 3.5.4.44). Catalysed by ectoine hydrolase: AC20117_04245.
Phthalate <=> cis-4,5-Dihydroxycyclohexa-1(6),2-diene-1,2-dicarboxylate. Phthalate + Oxygen + NADH + H+ <=> cis-4,5-Dihydroxycyclohexa-1(6),2-diene-1,2-dicarboxylate + NAD+ (R03630, EC 1.14.12.7). Catalysed by phthalate 4,5-dioxygenase: AC20117_22710.
3,4-Dihydroxyphthalate <=> 3,4-Dihydroxybenzoate. 3,4-Dihydroxyphthalate <=> 3,4-Dihydroxybenzoate + CO2 (R01634, EC 4.1.1.69). Catalysed by 3,4-dihydroxyphthalate decarboxylase: AC20117_22785.
Phosphatidate <=> CDP-diacylglycerol. CTP + Phosphatidate <=> Diphosphate + CDP-diacylglycerol (R01799, EC 2.7.7.41). Catalysed by phosphatidate cytidylyltransferase: AC20117_16435.
Dihydrolipoylprotein <=> Enzyme N6-(dihydrolipoyl)lysine. Dihydrolipoylprotein + Lipoyl-carrier protein E2 <=> Glycine cleavage system H + Enzyme N6-(dihydrolipoyl)lysine (R12432, EC 2.3.1.204). Catalysed by lipoyl-[GcvH]:protein N-lipoyltransferase: AC20117_19380.
L-Arogenate <=> L-Phenylalanine. L-Arogenate <=> L-Phenylalanine + H2O + CO2 (R00691, EC 4.2.1.51, 4.2.1.91). Catalysed by cyclohexadienyl dehydratase: AC20117_03345; prephenate dehydratase: AC20117_03700, AC20117_07695.
N-Acetyl-D-mannosamine <=> N-Acetylneuraminate. N-Acetylneuraminate + Orthophosphate <=> N-Acetyl-D-mannosamine + Phosphoenolpyruvate + H2O (R01804, EC 2.5.1.56). Catalysed by N-acetylneuraminate synthase: AC20117_06350.
Hexadecanoic acid <=> Palmitoyl-CoA. ATP + Hexadecanoic acid + CoA <=> AMP + Palmitoyl-CoA + Diphosphate (R01280, EC 6.2.1.3). Catalysed by long-chain-fatty-acid---CoA ligase: AC20117_06880, AC20117_14075, AC20117_17215.
Ubiquinone + NADH + H+ => Ubiquinol + NAD+. Ubiquinone + NADH + H+ + 4 H+ <=> Ubiquinol + NAD+ + 4 H+ (R11945, EC 7.1.1.2). Catalysed by NADH-quinone oxidoreductase subunit A: AC20117_20635; NADH-quinone oxidoreductase subunit H: AC20117_20645; NADH-quinone oxidoreductase subunit J: AC20117_20650; NADH-quinone oxidoreductase subunit L: AC20117_20660; NADH-quinone oxidoreductase subunit M: AC20117_20665; NADH-quinone oxidoreductase subunit N: AC20117_20670; NAD(P)H-quinone oxidoreductase subunit 4L: AC20117_20655.
D-Ribose 5-phosphate <=> 5-Phospho-alpha-D-ribose 1-diphosphate. ATP + D-Ribose 5-phosphate <=> AMP + 5-Phospho-alpha-D-ribose 1-diphosphate (R01049, EC 2.7.6.1). Catalysed by ribose-phosphate pyrophosphokinase: AC20117_14300, AC20117_22595.
Anthranilate <=> Catechol. Anthranilate + Oxygen + NADH + H+ <=> Catechol + Ammonia + CO2 + NAD+ (R00823, EC 1.14.12.1). Catalysed by anthranilate 1,2-dioxygenase large subunit: AC20117_22180; anthranilate 1,2-dioxygenase small subunit: AC20117_22185.
Anthranilate <=> Catechol. Anthranilate + Oxygen + NADPH + H+ <=> Catechol + Ammonia + CO2 + NADP+ (R00825, EC 1.14.12.1). Catalysed by anthranilate 1,2-dioxygenase large subunit: AC20117_22180; anthranilate 1,2-dioxygenase small subunit: AC20117_22185.
D-Ribose 5-phosphate + D-Glyceraldehyde 3-phosphate + L-Glutamine <=> Pyridoxal phosphate. D-Ribose 5-phosphate + D-Glyceraldehyde 3-phosphate + L-Glutamine <=> Pyridoxal phosphate + L-Glutamate + 3 H2O + Orthophosphate (R10089, EC 4.3.3.6). Catalysed by pyridoxal 5'-phosphate synthase pdxS subunit: AC20117_19310; pyridoxal 5'-phosphate synthase pdxT subunit: AC20117_19280.
2-Oxoadipate <=> Glutaryl-CoA. 2-Oxoadipate + CoA + NAD+ <=> Glutaryl-CoA + CO2 + NADH + H+ (R01933, EC 1.2.1.-). Catalysed by dihydrolipoyl dehydrogenase: AC20117_17485.
3-Dehydroshikimate <=> 3,4-Dihydroxybenzoate. 3-Dehydroshikimate <=> 3,4-Dihydroxybenzoate + H2O (R01627, EC 4.2.1.118). Catalysed by 3-dehydroshikimate dehydratase: AC20117_10660.
Malonyl-[acyl-carrier protein] + Hexadecanoyl-[acp] <=> 3-Oxostearoyl-[acp]. Hexadecanoyl-[acp] + Malonyl-[acyl-carrier protein] <=> 3-Oxostearoyl-[acp] + Acyl-carrier protein + CO2 (R07762, EC 2.3.1.179). Catalysed by 3-oxoacyl-[acyl-carrier-protein] synthase II: AC20117_20000.
3-Oxostearoyl-[acp] <=> (3R)-3-Hydroxyoctadecanoyl-[acyl-carrier protein]. 3-Oxostearoyl-[acp] + NADPH + H+ <=> (3R)-3-Hydroxyoctadecanoyl-[acyl-carrier protein] + NADP+ (R07763, EC 1.1.1.100). Catalysed by 3-oxoacyl-[acyl-carrier protein] reductase: AC20117_12250, AC20117_12935, AC20117_18355, AC20117_18465.
Octanoic acid <=> [Lipoyl-carrier protein E2]-N6-octanoyl-L-lysine. ATP + Octanoic acid + Lipoyl-carrier protein E2 <=> [Lipoyl-carrier protein E2]-N6-octanoyl-L-lysine + AMP + Diphosphate (R12429, EC 6.3.1.20). Catalysed by lipoate---protein ligase: AC20117_18395.
Retinol <=> Retinal. Retinol + NAD+ <=> Retinal + NADH + H+ (R02124, EC 1.1.1.1). Catalysed by S-(hydroxymethyl)glutathione dehydrogenase / alcohol dehydrogenase: AC20117_09220, AC20117_09225.
CoA <=> Acyl-carrier protein. CoA + Apo-[acyl-carrier protein] <=> Adenosine 3',5'-bisphosphate + Acyl-carrier protein (R01625, EC 2.7.8.7, 2.7.8.-). Catalysed by holo-[acyl-carrier protein] synthase: AC20117_01255; 4'-phosphopantetheinyl transferase: AC20117_16930.
Acetoacetyl-CoA <=> Acetoacetate. Succinyl-CoA + Acetoacetate <=> Succinate + Acetoacetyl-CoA (R00410, EC 2.8.3.5). Catalysed by 3-oxoacid CoA-transferase subunit A: AC20117_04700, AC20117_16530; 3-oxoacid CoA-transferase subunit B: AC20117_04705, AC20117_16535.
Acetoacetyl-CoA <=> Acetoacetate. ATP + Acetoacetate + CoA <=> AMP + Diphosphate + Acetoacetyl-CoA (R01357, EC 6.2.1.16). Catalysed by acetoacetyl-CoA synthetase: AC20117_06870.
Acetoacetyl-CoA <=> (S)-3-Hydroxybutanoyl-CoA. (S)-3-Hydroxybutanoyl-CoA + NADP+ <=> Acetoacetyl-CoA + NADPH + H+ (R01976, EC 1.1.1.157). Catalysed by 3-hydroxybutyryl-CoA dehydrogenase: AC20117_02415, AC20117_06910, AC20117_12300.
3-Oxopropanoate <=> beta-Alanine. beta-Alanine + 2-Oxoglutarate <=> 3-Oxopropanoate + L-Glutamate (R00908, EC 2.6.1.19, 2.6.1.55). Catalysed by 4-aminobutyrate aminotransferase: AC20117_04230, AC20117_06685; 4-aminobutyrate aminotransferase / (S)-3-amino-2-methylpropionate transaminase / 5-aminovalerate transaminase: AC20117_02145, AC20117_12315; taurine---2-oxoglutarate transaminase: AC20117_06550.
Propanoyl-CoA <=> 2-Methylacetoacetyl-CoA. Propanoyl-CoA + Acetyl-CoA <=> CoA + 2-Methylacetoacetyl-CoA (R00927, EC 2.3.1.16). Catalysed by acetyl-CoA acyltransferase: AC20117_17700.
Propanoyl-CoA <=> Enzyme N6-(S-propyldihydrolipoyl)lysine. Propanoyl-CoA + Enzyme N6-(dihydrolipoyl)lysine <=> CoA + Enzyme N6-(S-propyldihydrolipoyl)lysine (R10998, EC 2.3.1.168). Catalysed by 2-oxoisovalerate dehydrogenase E2 component (dihydrolipoyl transacylase): AC20117_02315, AC20117_05320, AC20117_16500.
2-Chloro-3-oxoadipate <=> 2,5-Dichloro-4-oxohex-2-enedioate. 2,5-Dichloro-4-oxohex-2-enedioate + 2 NADH + 2 H+ <=> 2-Chloro-3-oxoadipate + Hydrochloric acid + 2 NAD+ (R06848, EC 1.3.1.32). Catalysed by maleylacetate reductase: AC20117_12515, AC20117_15400.
2,5-Dichloro-4-oxohex-2-enedioate <=> 2,5-Dichloro-carboxymethylenebut-2-en-4-olide. 2,5-Dichloro-carboxymethylenebut-2-en-4-olide + H2O <=> 2,5-Dichloro-4-oxohex-2-enedioate (R06835, EC 3.1.1.45). Catalysed by carboxymethylenebutenolidase: AC20117_05010.
Fumarate <=> L-Aspartate. L-Aspartate <=> Fumarate + Ammonia (R00490, EC 4.3.1.1). Catalysed by aspartate ammonia-lyase: aspA (AC20117_04580), aspA (AC20117_15255).
L-Glutamate <=> L-Glutamine. L-Glutamine + H2O <=> L-Glutamate + Ammonia (R00256, EC 3.5.1.2, 6.3.5.5). Catalysed by carbamoyl-phosphate synthase large subunit: AC20117_19105; carbamoyl-phosphate synthase small subunit: AC20117_19110; phosphoribosylformylglycinamidine synthase subunit PurQ / glutaminase: AC20117_08465.
L-Glutamate <=> D-Glutamate (R00260, EC 5.1.1.3). Catalysed by glutamate racemase: AC20117_21560.
2-Oxoglutarate <=> L-Glutamate. 2 L-Glutamate + NADP+ <=> L-Glutamine + 2-Oxoglutarate + NADPH + H+ (R00114, EC 1.4.1.13). Catalysed by glutamate synthase (NADPH) large chain: AC20117_17925; glutamate synthase (NADPH) small chain: gltD.
L-Glutamate <=> (S)-1-Pyrroline-5-carboxylate. (S)-1-Pyrroline-5-carboxylate + NAD+ + 2 H2O <=> L-Glutamate + NADH + H+ (R00707, EC 1.2.1.88). Catalysed by RHH-type transcriptional regulator, proline utilization regulon repressor / proline dehydrogenase / delta 1-pyrroline-5-carboxylate dehydrogenase: AC20117_07945.
2-Oxoglutarate <=> L-Glutamate. L-Glutamate + NAD+ + H2O <=> 2-Oxoglutarate + Ammonia + NADH + H+ (R00243, EC 1.4.1.2, 1.4.1.3). Catalysed by glutamate dehydrogenase (NAD(P)+): AC20117_13150; glutamate dehydrogenase: AC20117_00230.
Glyoxylate <=> 2-Hydroxy-3-oxopropanoate. 2 Glyoxylate <=> 2-Hydroxy-3-oxopropanoate + CO2 (R00013, EC 4.1.1.47). Catalysed by tartronate-semialdehyde synthase: AC20117_05775.
Glyoxylate <=> Glycolate. Glycolate + NADP+ <=> Glyoxylate + NADPH + H+ (R00465, EC 1.1.1.79). Catalysed by glyoxylate/hydroxypyruvate/2-ketogluconate reductase: AC20117_04830.
